One subsystem of Clostridium_sp__ASF356_SEED_model (gregmedlock/bagm), a genome-scale metabolic model of Clostridium sp. MD294: 4 reactions and 4 genes.
The model file names no subsystems; reactions are grouped by the subsystem or pathway that their identifiers have in BiGG, VMH, KEGG or MetaCyc, so a group may be only a fragment of its pathway.

- DKHP ⇌ Glycerone-phosphate + 3-Oxopropanoate in the cytosol_0. 2 Deoxy 5 keto D gluconic acid 6 phosphate Dihydroxyacetone phosphate lyase (EC 4.1.2.29), encoded by fig|97138.36.peg.2754.
- 2-Inosose → H2O + DKDI in the cytosol_0. 2,4,6/3,5-Pentahydroxycyclohexanone hydro-lyase (EC 4.2.1.44), encoded by fig|97138.36.peg.2746.
- H2O + DKDI → H+ + 5-Deoxy glucuronic acid in the cytosol_0. 3D 3 54 Trihydroxycyclohexane 1 2 dione acylhydrolase decyclizing (EC 3.7.1.-, 3.7.1.22), encoded by fig|97138.36.peg.2192.
- 5-Deoxy glucuronic acid ⇌ DKH in the cytosol_0. 5 Deoxy glucuranate isomerase (EC 5.3.1.-), encoded by fig|97138.36.peg.2752.

Genes: fig|97138.36.peg.2754, fig|97138.36.peg.2752, fig|97138.36.peg.2746, fig|97138.36.peg.2192

Subsystem: Inositol phosphate metabolism